AGORA2 Acinetobacter baumannii OIFC189: Folate metabolism
Organism: Acinetobacter baumannii OIFC189
24 reactions and 21 genes.

1. 4-amino-4-deoxychorismate synthase (ADCS), EC 2.6.1.85
   chorismate + L-glutamine → 4-amino-4-deoxychorismate + L-glutamate  (cytosol)
   Genes: 903894.3.1909_21.peg or 903894.3.3382_22.peg

2. 4-aminobenzoate synthase (ADCL), EC 4.1.3.38
   4-amino-4-deoxychorismate → 4-Aminobenzoate + H+ + Pyruvate  (cytosol)
   Genes: 903894.3.1650.peg

3. dihydropteroate synthase (DHPS), EC 2.5.1.15
   2-Amino-4-hydroxy-6-hydroxymethyl-7,8-dihydropteridine + 4-Aminobenzoate → Dihydropteroate + H2O  (cytosol)
   Genes: ACIN5189_RS12175

4. dihydrofolate synthase (DHFS), EC 6.3.2.12
   ATP + Dihydropteroate + L-glutamate → ADP + 7,8-Dihydrofolate + H+ + phosphate  (cytosol)
   Genes: 903894.3.1338_11_19.peg

5. dihydrofolate reductase (DHFOR2), EC 1.5.1.3
   7,8-Dihydrofolate + NADP+ ⇌ Folate + NADPH  (cytosol)
   Genes: ACIN5189_RS20420

6. Dihydrofolate Reductase (DHFR), EC 1.5.1.3
   7,8-Dihydrofolate + H+ + NADPH ⇌ NADP+ + 5,6,7,8-Tetrahydrofolate  (cytosol)
   Genes: 903894.3.3208_12.peg or 903894.3.976_12.peg

7. TetrahydrofolateL-glutamate gamma-ligase (ADP-forming) (FPGS_tm), EC 6.3.2.17
   ATP + L-glutamate + 5,6,7,8-Tetrahydrofolate → ADP + H+ + phosphate + Tetrahydrofolyl-[Glu](2)  (cytosol)
   Genes: 903894.3.1338_11_19.peg

8. dihydropteroate synthase (FOLD3), EC 2.5.1.15
   2-Amino-4-hydroxy-6-hydroxymethyl-7,8-dihydropteridine diphosphate + 4-Aminobenzoate → Dihydropteroate + Diphosphate  (cytosol)
   Genes: 903894.3.1531.peg

9. Folylpolyglutamate Synthetase (10Fthf) (FPGS7), EC 6.3.2.17
   10-Formyltetrahydrofolate + ATP + 4 L-glutamate → 10-formyltetrahydrofolate-[Glu](5) + ADP + 3 H2O + H+ + phosphate  (cytosol)
   Genes: ACIN5189_RS11220 and ACIN5189_RS11220

10. alkaline phosphatase (Dihydroneopterin) (AKP1), EC 3.1.3.1
   7,8-dihydroneopterin 3-triphosphate(4-) + 3 H2O → Dihydroneopterin + 2 H+ + 3 phosphate  (cytosol)
   Genes: ACIN5189_RS20450

11. dihydroneopterin aldolase (DHNPA), EC 4.1.2.25
   Dihydroneopterin → 2-Amino-4-hydroxy-6-hydroxymethyl-7,8-dihydropteridine + glycolaldehyde  (cytosol)
   Genes: 903894.3.2118_7.peg

12. 2-amino-4-hydroxy-6-hydroxymethyldihydropteridine diphosphokinase (HPPK), EC 2.7.6.3
   2-Amino-4-hydroxy-6-hydroxymethyl-7,8-dihydropteridine + ATP → 2-Amino-4-hydroxy-6-hydroxymethyl-7,8-dihydropteridine diphosphate + AMP + H+  (cytosol)
   Genes: 903894.3.2119.peg or 903894.3.3334.peg

13. Meso-diaminopimelate D-dehydrogenase (DAPMDH), EC 1.4.1.16
   meso-2,6-Diaminoheptanedioate + H2O + NADP+ ⇌ H+ + L-2-Amino-6-oxopimelate + NADPH + Ammonium  (cytosol)
   Genes: 903894.3.1579.peg

14. Dihydroneopterin triphosphate pyrophosphatase (DNTPPA), EC 3.6.1.-
   7,8-dihydroneopterin 3-triphosphate(4-) + H2O → Dihydroneopterin monophosphate + H+ + Diphosphate  (cytosol)

15. Dihydroneopterin monophosphate dephosphorylase (DNMPPA), EC 3.6.1.-
   Dihydroneopterin monophosphate + H2O → Dihydroneopterin + phosphate  (cytosol)

16. 5-Formethyltetrahydrofolate Cyclo-Ligase (FTHFCL), EC 6.3.3.2
   5-formyltetrahydrofolate(2-) + ATP → ADP + 5,10-Methenyltetrahydrofolate + phosphate  (cytosol)
   Genes: ACIN5189_RS23080

17. Methenyltetrahydrofolate Cyclohydrolase (MTHFC), EC 3.5.4.9
   H2O + 5,10-Methenyltetrahydrofolate ⇌ 10-Formyltetrahydrofolate + H+  (cytosol)
   Genes: ACIN5189_RS12210 and ACIN5189_RS12210

18. formyltetrahydrofolate deformylase (FTHFD), EC 3.5.1.10
   10-Formyltetrahydrofolate + H2O → Formate + H+ + 5,6,7,8-Tetrahydrofolate  (cytosol)
   Genes: ACIN5189_RS20390

19. Methylenetetrahydrofolate Dehydrogenase (NADP) (MTHFD), EC 1.5.1.5
   5,10-Methylenetetrahydrofolate + NADP+ ⇌ 5,10-Methenyltetrahydrofolate + NADPH  (cytosol)
   Genes: ACIN5189_RS12210 and ACIN5189_RS12210

20. methylenetetrahydrofolate reductase NADPH2 (METFR), EC 1.5.1.20
   5-Methyltetrahydrofolate + NADP+ ⇌ 2 H+ + 5,10-Methylenetetrahydrofolate + NADPH  (cytosol)
   Genes: ACIN5189_RS09175 or ACIN5189_RS14085

21. GTP 7, 8-8, 9-Dihydrolase (r0120), EC 3.5.4.16
   GTP + H2O → Formamidopyrimidine nucleoside triphosphate  (cytosol)
   Genes: ACIN5189_RS13915

22. Formamidopyrimidine Nucleoside Triphosphate 7, 8-8, 9-Dihydrolase (r0775), EC 3.5.4.16
   Formamidopyrimidine nucleoside triphosphate + H2O → 2,5-Diaminopyrimidine nucleoside triphosphate + Formate + H+  (cytosol)
   Genes: ACIN5189_RS13915

23. GTP 7, 8-8, 9-Dihydrolase (r0777), EC 3.5.4.16
   2,5-Diaminopyrimidine nucleoside triphosphate → 2,5-Diamino-6-(5-triphosphoryl-3,4-trihydroxy-2-oxopentyl)- amino-4-oxopyrimidine  (cytosol)
   Genes: ACIN5189_RS13915

24. 2-Amino-4-Hydroxy-6- (Erythro-1, 2, 3-Trihydroxypropyl) Dihydropteridine Triphosphate 7, 8-8, 9-Dihydrolase (r0708), EC 3.5.4.16
   7,8-dihydroneopterin 3-triphosphate(4-) + H2O → 2,5-Diamino-6-(5-triphosphoryl-3,4-trihydroxy-2-oxopentyl)- amino-4-oxopyrimidine  (cytosol)
   Genes: ACIN5189_RS13915

Genes: 903894.3.1650.peg, 903894.3.1909_21.peg, 903894.3.3382_22.peg, ACIN5189_RS20450, 903894.3.1579.peg, ACIN5189_RS20420, 903894.3.3208_12.peg, 903894.3.976_12.peg, 903894.3.1338_11_19.peg, 903894.3.2118_7.peg, ACIN5189_RS12175, 903894.3.1531.peg, ACIN5189_RS11220, ACIN5189_RS23080, ACIN5189_RS20390, 903894.3.2119.peg, 903894.3.3334.peg, ACIN5189_RS09175, ACIN5189_RS14085, ACIN5189_RS12210, ACIN5189_RS13915